One subsystem of P3_C9 (Mvgnu/glyclact), a genome-scale metabolic model of an organism or community that the file does not name: 14 reactions and 1 gene.
The model file names no subsystems; reactions are grouped by the subsystem or pathway that their identifiers have in BiGG, VMH, KEGG or MetaCyc, so a group may be only a fragment of its pathway.

reaction | equation | compartment | EC | gene rule | PMID
1 Pyrroline 2 carboxylate cyclation | 5-Amino-2-oxopentanoate <-> 1-Pyrroline-2-carboxylate + H2O + H+ | cytosol | - | none (spontaneous) | -
Aminopeptidase  Ala His | L alaninylhistidine + H2O -> L-Alanine + L-Histidine | cytosol | - | ANFKBPLA_00497 | -
Aminopeptidase  Ala Leu | L alaninylleucine + H2O -> L-Alanine + L-Leucine | cytosol | - | ANFKBPLA_00497 | -
Hydrolysis of Leucylleucine in the small intestine for cellular uptake | H2O + Leucylleucine <-> 2 L-Leucine | cytosol | 3.4.13 | ANFKBPLA_00497 | -
Aminopeptidase  Ala Thr | L alaninylthreonine + H2O -> L-Alanine + L-Threonine | cytosol | - | ANFKBPLA_00497 | -
Aminopeptidase  Ala Trp | L alaninyltryptophan + H2O -> L-Alanine + L-Tryptophan | cytosol | - | ANFKBPLA_00497 | -
Aminopeptidase  Gly Gln | L glycinylglutamine + H2O -> L-Glutamine + Glycine | cytosol | - | ANFKBPLA_00497 | -
Aminopeptidase  Gly Glu | L glycinylglutamate + H2O -> L-Glutamate + Glycine | cytosol | - | ANFKBPLA_00497 | -
Aminopeptidase  Gly Met | L Glycinylmethionine + H2O -> Glycine + L-Methionine | cytosol | - | ANFKBPLA_00497 | -
Aminopeptidase  Gly Ser | L glycinylserine + H2O -> Glycine + L-Serine | cytosol | - | ANFKBPLA_00497 | -
Aminopeptidase  His Gly | H2O + L histidinylglycine -> Glycine + L-Histidine | cytosol | - | ANFKBPLA_00497 | -
Aminopeptidase  His His | H2O + L histidinylhistidine -> 2 L-Histidine | cytosol | - | ANFKBPLA_00497 | -
Hydrolysis of glycylycine for uptake | Glycylglycine + H2O -> 2 Glycine | cytosol | - | ANFKBPLA_00497 | -
Hydrolysis of glycylphenylalanine | Glycylphenylalanine + H2O -> Glycine + L-Phenylalanine | cytosol | 3.4.11.2 | ANFKBPLA_00497 | -

Subsystem: Alternate Carbon and Nitrogen source, Dipeptide Metabolism